Pathway: Microbial metabolism in diverse environments - Janthinobacterium sp. 1_2014MBL_MicDiv (part 1 of 2)
KEGG pathway jaz01120
Organism: Janthinobacterium sp. 1_2014MBL_MicDiv (Prokaryotes > Bacteria > Betaproteobacteria > Janthinobacterium)
The steps and any description are KEGG's general ones. This genome's genes are matched to them by orthology.
Class: Pathway map

Methylcitrate cycle (module M00982, complete in this genome):
1. Oxaloacetate + Propanoyl-CoA <=> 2-Methylcitrate. 2-Methylcitrate + CoA <=> Propanoyl-CoA + Oxaloacetate + H2O (R00931, EC 2.3.3.5). Catalysed by 2-methylcitrate synthase: YQ44_09140.
2. 2-Methylcitrate <=> 2-Methyl-trans-aconitate. 2-Methylcitrate <=> 2-Methyl-trans-aconitate + H2O (R11263, EC 4.2.1.117). Catalysed by 2-methylcitrate dehydratase (2-methyl-trans-aconitate forming): YQ44_09145.
3. 2-Methyl-trans-aconitate <=> (Z)-But-2-ene-1,2,3-tricarboxylate (R11264, EC 5.3.3.-). Catalysed by 2-methylaconitate isomerase: YQ44_09150.
4. (Z)-But-2-ene-1,2,3-tricarboxylate <=> (2S,3R)-3-Hydroxybutane-1,2,3-tricarboxylate. (2S,3R)-3-Hydroxybutane-1,2,3-tricarboxylate <=> (Z)-But-2-ene-1,2,3-tricarboxylate + H2O (R04425, EC 4.2.1.99). Catalysed by aconitate hydratase A / 2-methylisocitrate dehydratase: acnA (YQ44_06360).
5. (2S,3R)-3-Hydroxybutane-1,2,3-tricarboxylate <=> Succinate. (2S,3R)-3-Hydroxybutane-1,2,3-tricarboxylate <=> Pyruvate + Succinate (R00409, EC 4.1.3.30). Catalysed by isocitrate/methylisocitrate lyase: YQ44_07620, YQ44_21090; methylisocitrate lyase: prpB (YQ44_09135).
6. Succinate <=> Fumarate. Quinone + Succinate <=> Hydroquinone + Fumarate (R02164, EC 1.3.5.1). Catalysed by succinate dehydrogenase flavoprotein subunit: YQ44_06395; succinate dehydrogenase iron-sulfur subunit: sdhB (YQ44_06400); succinate dehydrogenase cytochrome b subunit: YQ44_06385; succinate dehydrogenase membrane anchor subunit: YQ44_06390.
7. Fumarate <=> (S)-Malate. (S)-Malate <=> Fumarate + H2O (R01082, EC 4.2.1.2). Catalysed by fumarate hydratase, class I: YQ44_21345; fumarate hydratase, class II: YQ44_20525.
8. (S)-Malate <=> Oxaloacetate. (S)-Malate + NAD+ <=> Oxaloacetate + NADH + H+ (R00342, EC 1.1.1.37). Catalysed by malate dehydrogenase: YQ44_06375. Alternatively: (S)-Malate + Quinone <=> Oxaloacetate + Hydroquinone (R00361, EC 1.1.5.4). Catalysed by malate dehydrogenase (quinone): YQ44_02345.

Pentose phosphate pathway, non-oxidative phase, fructose-6P => ribose-5P (module M00007, complete in this genome):
1. D-Fructose 6-phosphate + D-Glyceraldehyde 3-phosphate <=> D-Erythrose 4-phosphate + D-Xylulose 5-phosphate (R01067, EC 2.2.1.1). Catalysed by transketolase: YQ44_21595.
2. D-Erythrose 4-phosphate + D-Fructose 6-phosphate <=> Sedoheptulose 7-phosphate + D-Glyceraldehyde 3-phosphate. Sedoheptulose 7-phosphate + D-Glyceraldehyde 3-phosphate <=> D-Erythrose 4-phosphate + D-Fructose 6-phosphate (R08575, EC 2.2.1.2). Catalysed by transaldolase: YQ44_04885, YQ44_11795.
3. Sedoheptulose 7-phosphate + D-Glyceraldehyde 3-phosphate <=> D-Ribose 5-phosphate + D-Xylulose 5-phosphate (R01641, EC 2.2.1.1). Catalysed by transketolase: YQ44_21595.
4. D-Xylulose 5-phosphate <=> D-Ribulose 5-phosphate. D-Ribulose 5-phosphate <=> D-Xylulose 5-phosphate (R01529, EC 5.1.3.1). Catalysed by ribulose-phosphate 3-epimerase: YQ44_23700.
5. D-Ribulose 5-phosphate <=> D-Ribose 5-phosphate. D-Ribose 5-phosphate <=> D-Ribulose 5-phosphate (R01056, EC 5.3.1.6). Catalysed by ribose 5-phosphate isomerase A: YQ44_05035.

Assimilatory sulfate reduction, sulfate => H2S (module M00176, complete in this genome):
1. Sulfate <=> Adenylyl sulfate. ATP + Sulfate <=> Diphosphate + Adenylyl sulfate (R00529, EC 2.7.7.4). Catalysed by sulfate adenylyltransferase subunit 1: YQ44_19495; sulfate adenylyltransferase subunit 2: YQ44_19490.
2. Adenylyl sulfate <=> 3'-Phosphoadenylyl sulfate. ATP + Adenylyl sulfate <=> ADP + 3'-Phosphoadenylyl sulfate (R00509, EC 2.7.1.25). Catalysed by adenylylsulfate kinase: YQ44_08380.
3. 3'-Phosphoadenylyl sulfate <=> Sulfite. Thioredoxin + 3'-Phosphoadenylyl sulfate <=> Thioredoxin disulfide + Sulfite + Adenosine 3',5'-bisphosphate (R02021, EC 1.8.4.8). Catalysed by phosphoadenosine phosphosulfate reductase: YQ44_19485.
4. Sulfite <=> Hydrogen sulfide. Hydrogen sulfide + 3 NADP+ + 3 H2O <=> Sulfite + 3 NADPH + 3 H+ (R00858, EC 1.8.1.2). Catalysed by sulfite reductase (NADPH) flavoprotein alpha-component: YQ44_05530, YQ44_15770; sulfite reductase (NADPH) hemoprotein beta-component: YQ44_19475.

Dissimilatory nitrate reduction, nitrate => ammonia (module M00530, complete in this genome):
1. Nitrate <=> Nitrite. Nitrite + Acceptor + H2O <=> Nitrate + Reduced acceptor (R00798, EC 1.7.99.-). Catalysed by nitrate reductase / nitrite oxidoreductase, alpha subunit: narZ (YQ44_13560); nitrate reductase / nitrite oxidoreductase, beta subunit: narH (YQ44_13555); assimilatory nitrate reductase catalytic subunit: YQ44_08375; nitrate reductase gamma subunit: YQ44_13545. Alternatively: Nitrate + Hydroquinone <=> Nitrite + Quinone + H2O (R09497, EC 1.7.5.1). Catalysed by nitrate reductase / nitrite oxidoreductase, alpha subunit: narZ; nitrate reductase / nitrite oxidoreductase, beta subunit: narH; nitrate reductase gamma subunit: YQ44_13545.
2. Nitrite <=> Ammonia. Ammonia + 3 NAD+ + 2 H2O <=> Nitrite + 3 NADH + 3 H+ (R00787, EC 1.7.1.15, 1.7.1.4). Catalysed by nitrite reductase (NADH) large subunit: YQ44_08360; nitrite reductase (NADH) small subunit: YQ44_08365; nitrite reductase [NAD(P)H] small subunit: YQ44_03160.

Phosphate acetyltransferase-acetate kinase pathway, acetyl-CoA => acetate (module M00579, complete in this genome):
1. Acetyl-CoA <=> Acetyl phosphate. Acetyl-CoA + Orthophosphate <=> CoA + Acetyl phosphate (R00230, EC 2.3.1.8). Catalysed by phosphate acetyltransferase: YQ44_02155, YQ44_17850.
2. Acetyl phosphate <=> Acetate. ATP + Acetate <=> ADP + Acetyl phosphate (R00315, EC 2.7.2.1). Catalysed by acetate kinase: YQ44_02160.

Reductive pentose phosphate cycle (Calvin cycle) (module M00165, partly present):
1. CO2 + D-Ribulose 1,5-bisphosphate <=> 3-Phospho-D-glycerate. Reaction R00024. No gene is listed for this step.
2. 3-Phospho-D-glycerate <=> 3-Phospho-D-glyceroyl phosphate. ATP + 3-Phospho-D-glycerate <=> ADP + 3-Phospho-D-glyceroyl phosphate (R01512, EC 2.7.2.3). Catalysed by phosphoglycerate kinase: YQ44_01405.
3. 3-Phospho-D-glyceroyl phosphate <=> D-Glyceraldehyde 3-phosphate. D-Glyceraldehyde 3-phosphate + Orthophosphate + NAD+ <=> 3-Phospho-D-glyceroyl phosphate + NADH + H+ (R01061, EC 1.2.1.12). Catalysed by glyceraldehyde 3-phosphate dehydrogenase (phosphorylating): gapA (YQ44_10925), gapA (YQ44_21590).
4. D-Glyceraldehyde 3-phosphate <=> Glycerone phosphate (R01015, EC 5.3.1.1). Catalysed by triosephosphate isomerase (TIM): YQ44_07130.
5. D-Glyceraldehyde 3-phosphate + Glycerone phosphate <=> D-Fructose 1,6-bisphosphate. D-Fructose 1,6-bisphosphate <=> Glycerone phosphate + D-Glyceraldehyde 3-phosphate (R01068, EC 4.1.2.13). Catalysed by fructose-bisphosphate aldolase, class II: YQ44_01415.
6. D-Fructose 1,6-bisphosphate <=> D-Fructose 6-phosphate. D-Fructose 1,6-bisphosphate + H2O <=> D-Fructose 6-phosphate + Orthophosphate (R00762, EC 3.1.3.11). Catalysed by fructose-1,6-bisphosphatase I: YQ44_03555.
7. D-Fructose 6-phosphate + D-Glyceraldehyde 3-phosphate <=> D-Erythrose 4-phosphate + D-Xylulose 5-phosphate. Reaction R01067 (YQ44_21595), as in step 1 of module M00007.
8. D-Erythrose 4-phosphate + Glycerone phosphate <=> Sedoheptulose 1,7-bisphosphate. Sedoheptulose 1,7-bisphosphate <=> Glycerone phosphate + D-Erythrose 4-phosphate (R01829, EC 4.1.2.13). Catalysed by fructose-bisphosphate aldolase, class II: YQ44_01415.
9. From the product of step 7: D-Erythrose 4-phosphate + D-Fructose 6-phosphate <=> Sedoheptulose 7-phosphate + D-Glyceraldehyde 3-phosphate. Reaction R08575 (YQ44_04885, YQ44_11795), as in step 2 of module M00007.
10. From the product of step 8: Sedoheptulose 1,7-bisphosphate <=> Sedoheptulose 7-phosphate. Reaction R01845. No gene is listed for this step.
11. Sedoheptulose 7-phosphate + D-Glyceraldehyde 3-phosphate <=> D-Ribose 5-phosphate + D-Xylulose 5-phosphate. Reaction R01641 (YQ44_21595), as in step 3 of module M00007.
12. D-Ribose 5-phosphate <=> D-Ribulose 5-phosphate. Reaction R01056 (YQ44_05035), as in step 5 of module M00007.
13. From the product of step 11: D-Xylulose 5-phosphate <=> D-Ribulose 5-phosphate. Reaction R01529 (YQ44_23700), as in step 4 of module M00007.
14. D-Ribulose 5-phosphate <=> D-Ribulose 1,5-bisphosphate. Reaction R01523. No gene is listed for this step.

Pentose phosphate pathway (Pentose phosphate cycle) (module M00004, partly present):
1. beta-D-Glucose 6-phosphate <=> D-Glucono-1,5-lactone 6-phosphate. beta-D-Glucose 6-phosphate + NADP+ <=> D-Glucono-1,5-lactone 6-phosphate + NADPH + H+ (R02736, EC 1.1.1.363, 1.1.1.49). Catalysed by glucose-6-phosphate 1-dehydrogenase: YQ44_04895. Alternatively: beta-D-Glucose 6-phosphate + NAD+ <=> D-Glucono-1,5-lactone 6-phosphate + NADH + H+ (R10907, EC 1.1.1.363). Catalysed by glucose-6-phosphate 1-dehydrogenase: YQ44_04895.
2. D-Glucono-1,5-lactone 6-phosphate <=> 6-Phospho-D-gluconate. Reaction R02035. No gene is listed for this step.
3. 6-Phospho-D-gluconate <=> D-Ribulose 5-phosphate. Reaction R01528 or R10221. No gene is listed for this step.
4. D-Ribulose 5-phosphate <=> D-Xylulose 5-phosphate. Reaction R01529 (YQ44_23700), as in step 4 of module M00007.
5. From the product of step 3: D-Ribulose 5-phosphate <=> D-Ribose 5-phosphate. Reaction R01056 (YQ44_05035), as in step 5 of module M00007.
6. D-Ribose 5-phosphate + D-Xylulose 5-phosphate <=> Sedoheptulose 7-phosphate + D-Glyceraldehyde 3-phosphate. Reaction R01641 (YQ44_21595), as in step 3 of module M00007.
7. Sedoheptulose 7-phosphate + D-Glyceraldehyde 3-phosphate <=> D-Erythrose 4-phosphate + D-Fructose 6-phosphate. Reaction R08575 (YQ44_04885, YQ44_11795), as in step 2 of module M00007.
8. D-Erythrose 4-phosphate + D-Xylulose 5-phosphate <=> D-Fructose 6-phosphate + D-Glyceraldehyde 3-phosphate. Reaction R01067 (YQ44_21595), as in step 1 of module M00007.
9. D-Fructose 6-phosphate <=> alpha-D-Glucose 6-phosphate. alpha-D-Glucose 6-phosphate <=> D-Fructose 6-phosphate (R13199, EC 5.3.1.9). Catalysed by glucose-6-phosphate isomerase: YQ44_04910.
10. alpha-D-Glucose 6-phosphate <=> beta-D-Glucose 6-phosphate (R02739, EC 5.1.3.15, 5.3.1.9). Catalysed by glucose-6-phosphate 1-epimerase: YQ44_02920; glucose-6-phosphate isomerase: YQ44_04910.

Reductive citrate cycle (Arnon-Buchanan cycle) (module M00173, partly present):
1. Acetyl-CoA <=> Pyruvate. Reaction R01196 or R10866. No gene is listed for this step.
2. Pyruvate <=> Phosphoenolpyruvate. ATP + Pyruvate + H2O <=> AMP + Phosphoenolpyruvate + Orthophosphate (R00199, EC 2.7.9.2). Catalysed by pyruvate, water dikinase: YQ44_14640.
3. Phosphoenolpyruvate <=> Oxaloacetate. Orthophosphate + Oxaloacetate <=> H2O + Phosphoenolpyruvate + CO2 (R00345, EC 4.1.1.31). Catalysed by phosphoenolpyruvate carboxylase: YQ44_10920, YQ44_18010.
4. Oxaloacetate <=> (S)-Malate. Reaction R00342 (YQ44_06375), as in step 8 of module M00982.
5. (S)-Malate <=> Fumarate. Reaction R01082 (YQ44_21345, YQ44_20525), as in step 7 of module M00982.
6. Fumarate <=> Succinate. Reaction R02164 (YQ44_06395, sdhB, YQ44_06385, YQ44_06390), as in step 6 of module M00982.
7. Succinate <=> Succinyl-CoA. ATP + Succinate + CoA <=> ADP + Orthophosphate + Succinyl-CoA (R00405, EC 6.2.1.5). Catalysed by succinyl-CoA synthetase alpha subunit: YQ44_01345; succinyl-CoA synthetase beta subunit: sucC (YQ44_01340).
8. Succinyl-CoA <=> 2-Oxoglutarate. Reaction R01197. No gene is listed for this step.
9. 2-Oxoglutarate <=> Isocitrate. Isocitrate + NADP+ <=> 2-Oxoglutarate + CO2 + NADPH + H+ (R00267, EC 1.1.1.42). Catalysed by isocitrate dehydrogenase: YQ44_10665, YQ44_19610.
10. Isocitrate <=> cis-Aconitate. Isocitrate <=> cis-Aconitate + H2O (R01900, EC 4.2.1.3). Catalysed by aconitate hydratase: acnA.
11. cis-Aconitate <=> Citrate. Citrate <=> cis-Aconitate + H2O (R01325, EC 4.2.1.3). Catalysed by aconitate hydratase: acnA.
12. Citrate <=> (3S)-Citryl-CoA. Reaction R01322. No gene is listed for this step.
13. (3S)-Citryl-CoA <=> Oxaloacetate + Acetyl-CoA. Reaction R00354. No gene is listed for this step.

Phenylacetate degradation, phenylaxetate => acetyl-CoA/succinyl-CoA (module M00878, partly present):
1. Phenylacetic acid <=> Phenylacetyl-CoA. ATP + Phenylacetic acid + CoA <=> AMP + Diphosphate + Phenylacetyl-CoA (R02539, EC 6.2.1.30). Catalysed by phenylacetate-CoA ligase: YQ44_01925.
2. Phenylacetyl-CoA <=> 2-(1,2-Epoxy-1,2-dihydrophenyl)acetyl-CoA. Phenylacetyl-CoA + Oxygen + NADPH + H+ <=> 2-(1,2-Epoxy-1,2-dihydrophenyl)acetyl-CoA + H2O + NADP+ (R09838, EC 1.14.13.149). Catalysed by ring-1,2-phenylacetyl-CoA epoxidase subunit PaaA: YQ44_01885; ring-1,2-phenylacetyl-CoA epoxidase subunit PaaB: paaB (YQ44_01890); ring-1,2-phenylacetyl-CoA epoxidase subunit PaaC: YQ44_01895; ring-1,2-phenylacetyl-CoA epoxidase subunit PaaD: YQ44_01900; ring-1,2-phenylacetyl-CoA epoxidase subunit PaaE: YQ44_01905.
3. 2-(1,2-Epoxy-1,2-dihydrophenyl)acetyl-CoA <=> 2-Oxepin-2(3H)-ylideneacetyl-CoA (R09837, EC 5.3.3.18). Catalysed by 2-(1,2-epoxy-1,2-dihydrophenyl)acetyl-CoA isomerase: YQ44_01910.
4. 2-Oxepin-2(3H)-ylideneacetyl-CoA <=> 3-Oxo-5,6-dehydrosuberyl-CoA semialdehyde. 2-Oxepin-2(3H)-ylideneacetyl-CoA + H2O <=> 3-Oxo-5,6-dehydrosuberyl-CoA semialdehyde (R09836, EC 3.3.2.12). Catalysed by oxepin-CoA hydrolase / 3-oxo-5,6-dehydrosuberyl-CoA semialdehyde dehydrogenase: YQ44_01965.
5. 3-Oxo-5,6-dehydrosuberyl-CoA semialdehyde <=> 3-Oxo-5,6-dehydrosuberyl-CoA. 3-Oxo-5,6-dehydrosuberyl-CoA semialdehyde + NADP+ + H2O <=> 3-Oxo-5,6-dehydrosuberyl-CoA + NADPH + H+ (R09820, EC 1.2.1.91). Catalysed by oxepin-CoA hydrolase / 3-oxo-5,6-dehydrosuberyl-CoA semialdehyde dehydrogenase: YQ44_01965.
6. 3-Oxo-5,6-dehydrosuberyl-CoA <=> 5-Carboxy-2-pentenoyl-CoA. 3-Oxo-5,6-dehydrosuberyl-CoA + CoA <=> 5-Carboxy-2-pentenoyl-CoA + Acetyl-CoA (R09839, EC 2.3.1.223). Catalysed by 2-(1,2-epoxy-1,2-dihydrophenyl)acetyl-CoA isomerase: YQ44_01910.
7. 5-Carboxy-2-pentenoyl-CoA <=> (3S)-3-Hydroxyadipyl-CoA. Reaction R06942. No gene is listed for this step.
8. (3S)-3-Hydroxyadipyl-CoA <=> 3-Oxoadipyl-CoA. (3S)-3-Hydroxyadipyl-CoA + NAD+ <=> 3-Oxoadipyl-CoA + NADH + H+ (R06941, EC 1.1.1.157). Catalysed by 3-hydroxybutyryl-CoA dehydrogenase: YQ44_01915.
9. 3-Oxoadipyl-CoA <=> Succinyl-CoA. Succinyl-CoA + Acetyl-CoA <=> CoA + 3-Oxoadipyl-CoA (R00829, EC 2.3.1.16, 2.3.1.174). Catalysed by acetyl-CoA acyltransferase: YQ44_24375; 3-oxoadipyl-CoA thiolase: YQ44_01930, YQ44_02840.

Formaldehyde assimilation, serine pathway (module M00346, partly present):
1. Glycine <=> L-Serine. 5,10-Methylenetetrahydrofolate + Glycine + H2O <=> Tetrahydrofolate + L-Serine (R00945, EC 2.1.2.1). Catalysed by glycine hydroxymethyltransferase: glyA (YQ44_18945).
2. L-Serine <=> Hydroxypyruvate. Reaction R00588. No gene is listed for this step.
3. Hydroxypyruvate <=> D-Glycerate. D-Glycerate + NAD+ <=> Hydroxypyruvate + NADH + H+ (R01388, EC 1.1.1.29, 1.1.1.81). Catalysed by glycerate dehydrogenase: YQ44_08705; glyoxylate/hydroxypyruvate reductase: YQ44_27030.
4. D-Glycerate <=> 2-Phospho-D-glycerate. D-Glycerate + ATP <=> 2-Phospho-D-glycerate + ADP (R08572, EC 2.7.1.165). Catalysed by glycerate 2-kinase: YQ44_18545.
5. 2-Phospho-D-glycerate <=> Phosphoenolpyruvate. 2-Phospho-D-glycerate <=> Phosphoenolpyruvate + H2O (R00658, EC 4.2.1.11). Catalysed by enolase 1/2/3: eno (YQ44_05230).
6. Phosphoenolpyruvate <=> Oxaloacetate. Reaction R00345 (YQ44_10920, YQ44_18010), as in step 3 of module M00173.
7. Oxaloacetate <=> (S)-Malate. Reaction R00342 (YQ44_06375), as in step 8 of module M00982.
8. (S)-Malate <=> L-Malyl-CoA. Reaction R01256. No gene is listed for this step.
9. L-Malyl-CoA <=> Glyoxylate. Reaction R00473. No gene is listed for this step.
10. Glyoxylate <=> Glycine. Reaction R00588. No gene is listed for this step.

Denitrification, nitrate => nitrogen (module M00529, partly present):
1. Nitrate <=> Nitrite. Reaction R00798 (narZ, narH, YQ44_08375, YQ44_13545), as in step 1 of module M00530.
2. Nitrite <=> Nitric oxide. Nitric oxide + H2O + Ferricytochrome c <=> Nitrite + Ferrocytochrome c + H+ (R00783, EC 1.7.2.1). Catalysed by nitrite reductase (NO-forming): YQ44_02320. Alternatively: Nitric oxide + H2O + Oxidized azurin <=> Nitrite + Reduced azurin + H+ (R00785, EC 1.7.2.1). Catalysed by nitrite reductase (NO-forming): YQ44_02320.
3. Nitric oxide <=> Nitrous oxide. 2 Nitric oxide + 2 Ferrocytochrome c + 2 H+ <=> Nitrous oxide + 2 Ferricytochrome c + H2O (R00294, EC 1.7.2.5). Catalysed by nitric oxide reductase subunit B: YQ44_02330.
4. Nitrous oxide <=> Nitrogen. Reaction R02804. No gene is listed for this step.

Entner-Doudoroff pathway, glucose-6P => glyceraldehyde-3P + pyruvate (module M00008, partly present):
1. beta-D-Glucose 6-phosphate <=> D-Glucono-1,5-lactone 6-phosphate. Reaction R02736 (YQ44_04895), as in step 1 of module M00004.
2. D-Glucono-1,5-lactone 6-phosphate <=> 6-Phospho-D-gluconate. Reaction R02035. No gene is listed for this step.
3. 6-Phospho-D-gluconate <=> 2-Dehydro-3-deoxy-6-phospho-D-gluconate. 6-Phospho-D-gluconate <=> 2-Dehydro-3-deoxy-6-phospho-D-gluconate + H2O (R02036, EC 4.2.1.12). Catalysed by phosphogluconate dehydratase: YQ44_04915.
4. 2-Dehydro-3-deoxy-6-phospho-D-gluconate <=> D-Glyceraldehyde 3-phosphate + Pyruvate (R05605, EC 4.1.2.14). Catalysed by 2-dehydro-3-deoxyphosphogluconate aldolase / (4S)-4-hydroxy-2-oxoglutarate aldolase: YQ44_04920, YQ44_26315.

Catechol ortho-cleavage, catechol => 3-oxoadipate (module M00568, partly present):
1. Catechol <=> cis,cis-Muconate. Reaction R00817. No gene is listed for this step.
2. cis,cis-Muconate <=> (S)-5-Oxo-2,5-dihydrofuran-2-acetate (R06989, EC 5.5.1.1). Catalysed by muconate cycloisomerase: YQ44_21905.
3. (S)-5-Oxo-2,5-dihydrofuran-2-acetate <=> 2-Oxo-2,3-dihydrofuran-5-acetate (R06990, EC 5.3.3.4). Catalysed by muconolactone D-isomerase: YQ44_21900.
4. 2-Oxo-2,3-dihydrofuran-5-acetate <=> 3-Oxoadipate. 2-Oxo-2,3-dihydrofuran-5-acetate + H2O <=> 3-Oxoadipate (R02991, EC 3.1.1.24). Catalysed by 3-oxoadipate enol-lactonase: YQ44_21895.

Dimethylsulfoniopropionate (DMSP) degradation, demethylation pathway, DMSP => methanethiol (module M00990, partly present):
1. S,S-Dimethyl-beta-propiothetin <=> 3-(Methylthio)propanoate. Reaction R10333. No gene is listed for this step.
2. 3-(Methylthio)propanoate <=> 3-(Methylthio)propanoyl-CoA. ATP + 3-(Methylthio)propanoate + CoA <=> AMP + Diphosphate + 3-(Methylthio)propanoyl-CoA (R10820, EC 6.2.1.44). Catalysed by 3-(methylthio)propionyl---CoA ligase: YQ44_11695, YQ44_15725.
3. 3-(Methylthio)propanoyl-CoA <=> 3-(Methylthio)acryloyl-CoA. 3-(Methylthio)propanoyl-CoA + Acceptor <=> 3-(Methylthio)acryloyl-CoA + Reduced acceptor (R11130, EC 1.3.99.41). Catalysed by 3-(methylsulfanyl)propanoyl-CoA dehydrogenase: YQ44_20725, YQ44_24390.
4. 3-(Methylthio)acryloyl-CoA <=> Methanethiol + Acetaldehyde. Reaction R10936. No gene is listed for this step.

Further reactions:
Acetyl-CoA <=> Malonyl-CoA. ATP + Acetyl-CoA + HCO3- <=> ADP + Orthophosphate + Malonyl-CoA (R00742, EC 6.4.1.2). Catalysed by acetyl-CoA carboxylase, biotin carboxylase subunit: YQ44_02475; acetyl-CoA carboxylase carboxyl transferase subunit alpha: YQ44_16865; acetyl-CoA carboxylase carboxyl transferase subunit beta: YQ44_05625; acetyl-CoA carboxylase biotin carboxyl carrier protein: YQ44_02480.
(S)-3-Hydroxybutanoyl-CoA <=> Acetoacetyl-CoA. (S)-3-Hydroxybutanoyl-CoA + NAD+ <=> Acetoacetyl-CoA + NADH + H+ (R01975, EC 1.1.1.35). Catalysed by 3-hydroxyacyl-CoA dehydrogenase: YQ44_11720, YQ44_24385.
Acetoacetyl-CoA <=> Acetyl-CoA. 2 Acetyl-CoA <=> CoA + Acetoacetyl-CoA (R00238, EC 2.3.1.16, 2.3.1.9). Catalysed by acetyl-CoA C-acetyltransferase: YQ44_11760, YQ44_25990, YQ44_27245; acetyl-CoA acyltransferase: YQ44_24375.
Acetoacetyl-CoA <=> (R)-3-Hydroxybutanoyl-CoA. (R)-3-Hydroxybutanoyl-CoA + NADP+ <=> Acetoacetyl-CoA + NADPH + H+ (R01977, EC 1.1.1.36). Catalysed by acetoacetyl-CoA reductase: YQ44_18235, YQ44_25985.
Oxaloacetate + Acetyl-CoA <=> Citrate. Citrate + CoA <=> Acetyl-CoA + H2O + Oxaloacetate (R00351, EC 2.3.3.1, 2.3.3.5). Catalysed by citrate synthase: gltA (YQ44_06410), YQ44_11855; 2-methylcitrate synthase: YQ44_09140.
Isocitrate <=> Oxalosuccinate. Isocitrate + NADP+ <=> Oxalosuccinate + NADPH + H+ (R01899, EC 1.1.1.42). Catalysed by isocitrate dehydrogenase: YQ44_10665, YQ44_19610.
Oxalosuccinate <=> 2-Oxoglutarate. Oxalosuccinate <=> 2-Oxoglutarate + CO2 (R00268, EC 1.1.1.42). Catalysed by isocitrate dehydrogenase: YQ44_10665, YQ44_19610.
2-Oxoglutarate <=> L-Glutamate. L-Glutamate + NADP+ + H2O <=> 2-Oxoglutarate + Ammonia + NADPH + H+ (R00248, EC 1.4.1.13, 1.4.1.3, 1.4.1.4). Catalysed by glutamate dehydrogenase (NAD(P)+): YQ44_01020; glutamate dehydrogenase (NADP+): YQ44_23870; glutamate synthase (NADPH) large chain: YQ44_27370; glutamate synthase (NADPH) small chain: gltD (YQ44_27375).
5-Oxopentanoate <=> Glutarate. 5-Oxopentanoate + NAD+ + H2O <=> Glutarate + NADH + H+ (R02401, EC 1.2.1.20). Catalysed by succinate-semialdehyde dehydrogenase / glutarate-semialdehyde dehydrogenase: gabD (YQ44_26300).
Glutarate <=> Glutaryl-CoA. Glutarate + Succinyl-CoA <=> Glutaryl-CoA + Succinate (R13035, EC 2.8.3.-). Catalysed by glutaryl-CoA transferase: YQ44_00815.
Glutaryl-CoA <=> Crotonoyl-CoA. Glutaryl-CoA + Electron-transferring flavoprotein <=> Crotonoyl-CoA + Reduced electron-transferring flavoprotein + CO2 (R02488, EC 1.3.8.6). Catalysed by glutaryl-CoA dehydrogenase: YQ44_00820.
trans-3-Hydroxycinnamate <=> trans-2,3-Dihydroxycinnamate. trans-3-Hydroxycinnamate + Oxygen + NADH + H+ <=> trans-2,3-Dihydroxycinnamate + H2O + NAD+ (R06787, EC 1.14.13.127). Catalysed by 3-(3-hydroxy-phenyl)propionate hydroxylase: YQ44_11050.
Acetate <=> Acetyl-CoA. ATP + Acetate + CoA <=> AMP + Diphosphate + Acetyl-CoA (R00235, EC 6.2.1.1). Catalysed by acetyl-CoA synthetase: YQ44_21335.
10-Formyltetrahydrofolate <=> 5,10-Methenyltetrahydrofolate. 5,10-Methenyltetrahydrofolate + H2O <=> 10-Formyltetrahydrofolate + H+ (R01655, EC 3.5.4.9). Catalysed by methylenetetrahydrofolate dehydrogenase (NADP+) / methenyltetrahydrofolate cyclohydrolase: YQ44_03970.
5,10-Methenyltetrahydrofolate <=> 5,10-Methylenetetrahydrofolate. 5,10-Methylenetetrahydrofolate + NADP+ <=> 5,10-Methenyltetrahydrofolate + NADPH (R01220, EC 1.5.1.5). Catalysed by methylenetetrahydrofolate dehydrogenase (NADP+) / methenyltetrahydrofolate cyclohydrolase: YQ44_03970.
5,10-Methylenetetrahydrofolate <=> 5-Methyltetrahydrofolate. 5-Methyltetrahydrofolate + NAD+ <=> 5,10-Methylenetetrahydrofolate + NADH + H+ (R07168, EC 1.5.1.54). Catalysed by methylenetetrahydrofolate reductase (NADH): YQ44_25330, YQ44_26630.
(2R)-3-Sulfolactate <=> 3-Sulfopyruvate. (2R)-3-Sulfolactate + NAD+ <=> 3-Sulfopyruvate + NADH + H+ (R07136, EC 1.1.1.37). Catalysed by malate dehydrogenase: YQ44_06375.
L-Aspartate <=> 4-Phospho-L-aspartate. ATP + L-Aspartate <=> ADP + 4-Phospho-L-aspartate (R00480, EC 2.7.2.4). Catalysed by aspartate kinase: YQ44_16855.
4-Phospho-L-aspartate <=> L-Aspartate 4-semialdehyde. L-Aspartate 4-semialdehyde + Orthophosphate + NADP+ <=> 4-Phospho-L-aspartate + NADPH + H+ (R02291, EC 1.2.1.11). Catalysed by aspartate-semialdehyde dehydrogenase: YQ44_05595.
L-Ribulose 5-phosphate <=> D-Xylulose 5-phosphate (R05850, EC 5.1.3.4). Catalysed by L-ribulose-5-phosphate 4-epimerase: YQ44_11100.
3-Oxopropanoate <=> Acetyl-CoA. 3-Oxopropanoate + CoA + NAD+ <=> Acetyl-CoA + CO2 + NADH + H+ (R00705, EC 1.2.1.18, 1.2.1.27). Catalysed by malonate-semialdehyde dehydrogenase (acetylating) / methylmalonate-semialdehyde dehydrogenase: YQ44_00750, YQ44_15420, YQ44_15605, YQ44_22035.
3-Oxopropanoate <=> Acetyl-CoA. 3-Oxopropanoate + CoA + NADP+ <=> Acetyl-CoA + CO2 + NADPH + H+ (R00706, EC 1.2.1.18). Catalysed by malonate-semialdehyde dehydrogenase (acetylating) / methylmalonate-semialdehyde dehydrogenase: YQ44_00750, YQ44_15420, YQ44_15605, YQ44_22035.
D-Fructose 6-phosphate <=> D-Fructose 1,6-bisphosphate. ATP + D-Fructose 6-phosphate <=> ADP + D-Fructose 1,6-bisphosphate (R00756, EC 2.7.1.11). Catalysed by ATP-dependent phosphofructokinase / diphosphate-dependent phosphofructokinase: YQ44_01300.
(S)-Malate <=> Pyruvate + CO2. (S)-Malate + NADP+ <=> Pyruvate + CO2 + NADPH + H+ (R00216, EC 1.1.1.40). Catalysed by malate dehydrogenase (oxaloacetate-decarboxylating)(NADP+): YQ44_01570.
Nitrite <=> Ammonia. Ammonia + 3 NADP+ + 2 H2O <=> Nitrite + 3 NADPH + 3 H+ (R00789, EC 1.7.1.4). Catalysed by nitrite reductase [NAD(P)H] small subunit: YQ44_03160.
Thiosulfate <=> Tetrathionate. 2 Thiosulfate + 2 Ferricytochrome c <=> Tetrathionate + 2 Ferrocytochrome c (R00029, EC 1.8.2.2). Catalysed by thiosulfate dehydrogenase: YQ44_12300.
Acetaldehyde <=> Acetate. Acetaldehyde + NAD+ + H2O <=> Acetate + NADH + H+ (R00710, EC 1.2.1.3). Catalysed by aldehyde dehydrogenase (NAD+): YQ44_22090.
Acetaldehyde <=> Acetate. Acetaldehyde + NADP+ + H2O <=> Acetate + NADPH + H+ (R00711, EC 1.2.1.-). Catalysed by aldehyde dehydrogenase: YQ44_22265.
Glycolate <=> Glyoxylate. Glycolate + NADP+ <=> Glyoxylate + NADPH + H+ (R00465, EC 1.1.1.79). Catalysed by glyoxylate/hydroxypyruvate reductase: YQ44_27030.
Glycolate <=> Glyoxylate. Glycolate + Oxygen <=> Glyoxylate + Hydrogen peroxide (R00475, EC 1.1.3.15). Catalysed by glycolate dehydrogenase FAD-linked subunit: YQ44_22945; glycolate dehydrogenase FAD-binding subunit: glcE (YQ44_22940); glycolate dehydrogenase iron-sulfur subunit: glcF (YQ44_22935).
Glycolate <=> Glyoxylate. Glycolate + Acceptor <=> Glyoxylate + Reduced acceptor (R00476, EC 1.1.99.14). Catalysed by glycolate dehydrogenase FAD-linked subunit: YQ44_22945; glycolate dehydrogenase FAD-binding subunit: glcE; glycolate dehydrogenase iron-sulfur subunit: glcF.
Glycolate <=> Glyoxylate. Glycolate + NAD+ <=> Glyoxylate + NADH + H+ (R00717, EC 1.1.1.29). Catalysed by glycerate dehydrogenase: YQ44_08705.
Succinate <=> Succinyl-CoA. Succinyl-CoA + Acetate <=> Acetyl-CoA + Succinate (R10343, EC 2.8.3.18). Catalysed by succinyl-CoA:acetate CoA-transferase: YQ44_06335.
Fumarate + Acetoacetate <=> 4-Fumarylacetoacetate. Acetoacetate + Fumarate <=> 4-Fumarylacetoacetate + H2O (R01364, EC 3.7.1.2). Catalysed by fumarylacetoacetate (FAA) hydrolase: YQ44_04540, YQ44_06940.
(S)-Malate <=> Glyoxylate. (S)-Malate + CoA <=> Acetyl-CoA + H2O + Glyoxylate (R00472, EC 2.3.3.9). Catalysed by malate synthase: YQ44_10415.
Pyruvate <=> Phosphoenolpyruvate. ATP + Pyruvate <=> ADP + Phosphoenolpyruvate (R00200, EC 2.7.1.40). Catalysed by pyruvate kinase: YQ44_01410, YQ44_10930.
Pyruvate <=> Acetyl-CoA. Pyruvate + CoA + NAD+ <=> Acetyl-CoA + CO2 + NADH + H+ (R00209, EC 1.2.1.104). Catalysed by pyruvate dehydrogenase E1 component: aceE (YQ44_03975), aceE (YQ44_09390); dihydrolipoyl dehydrogenase: YQ44_03985, YQ44_06450, YQ44_27540; pyruvate dehydrogenase E2 component (dihydrolipoyllysine-residue acetyltransferase): YQ44_03980.
Succinate semialdehyde <=> Succinate. Succinate semialdehyde + NAD+ + H2O <=> Succinate + NADH + H+ (R00713, EC 1.2.1.16). Catalysed by succinate-semialdehyde dehydrogenase / glutarate-semialdehyde dehydrogenase: gabD.
Succinate semialdehyde <=> Succinate. Succinate semialdehyde + NADP+ + H2O <=> Succinate + NADPH + H+ (R00714, EC 1.2.1.16, 1.2.1.79). Catalysed by succinate-semialdehyde dehydrogenase / glutarate-semialdehyde dehydrogenase: gabD.
(S)-3-Hydroxybutanoyl-CoA <=> Acetoacetyl-CoA. (S)-3-Hydroxybutanoyl-CoA + NADP+ <=> Acetoacetyl-CoA + NADPH + H+ (R01976, EC 1.1.1.157). Catalysed by 3-hydroxybutyryl-CoA dehydrogenase: YQ44_01915.
3-Methyl-cis,cis-hexadienedioate <=> 3-Methylmuconolactone (R09229, EC 5.5.1.1). Catalysed by muconate cycloisomerase: YQ44_21905.
